pairedModel_1A01_Kbase.sbml_B2R09_Kbase (ashi198/FBA_analysis): genome-scale metabolic model of an organism or community that the file does not name
File pairedModel_1A01_Kbase.sbml_B2R09_Kbase.sbml.mat in the GitHub repository ashi198/FBA_analysis.

The model has 2844 reactions, 2584 metabolites and 0 genes. Metabolites by compartment: cytosol_0 2192, extracellular space 241, compartment u 151.
The model file names no subsystems; reactions are grouped by the subsystem or pathway that their identifiers have in BiGG, VMH, KEGG or MetaCyc, so a group may be only a fragment of its pathway.

Subsystems (reactions, genes):
- Reactions with no subsystem: 2141, 0
- Transport: 303, 0
- Transport, intercellular: 241, 0
- Exchange: 151, 0
- Exchange and demand reactions: 6, 0
- Demand: 2, 0

Biomass reaction GramNegativeBiomass auto biomass: 40.1102 ATP + 0.50987 Glycine + 0.00280616 GSH + 0.179456 L Serine + 0.00280616 CoA + 0.00280616 UDP N acetylglucosamine + 35.5403 H2O + 0.219088 L Glutamate + 0.0761465 L Cysteine + 0.0140991 dCTP + 0.00280616 TPP + 0.00280616 ACP + DNA replication + 0.00280616 Ubiquinone 8 + 0.00280616 NAD + 0.200831 L Aspartate + 0.135407 GTP + 0.00280616 Sulfate + 0.0841036 CTP + 0.00280616 10 Formyltetrahydrofolate + 0.00280616 NADP + 0.00280616 FAD + 0.00280616 Menaquinone 8 + 0.00280616 5 Methyltetrahydrofolate + 0.00280616 S Adenosyl L methionine + 0.0179443 dATP + 0.154519 L Phenylalanine + 0.184355 L Proline + 0.00280616 Pyridoxal phosphate + 0.0792636 L Histidine + 0.219088 L Glutamine + 0.200831 L Asparagine + 0.0311453 phosphatidylethanolamine dioctadecanoyl + 0.427934 L Alanine + 0.0311453 Phosphatidylglycerol dioctadecanoyl + 0.0250106 Bactoprenyl diphosphate + 0.00280616 2 Demethylmenaquinone 8 + 0.00280616 Ca2 plus + 0.00280616 Cu2 plus + 0.00280616 Tetrahydrofolate + 0.246697 L Arginine + 0.00280616 Riboflavin + 0.0908319 UTP + 0.0179443 TTP + 0.0140991 dGTP + 0.00280616 K plus + 0.120677 L Tyrosine + 0.127801 L Methionine + 0.00280616 Heme + 0.00280616 FMN + 0.241799 L Isoleucine + 0.00280616 Zn2 plus + 0.211073 L Threonine + RNA transcription + 0.00280616 Spermidine + 0.352233 L Valine + 0.375389 L Leucine + 0.285438 L Lysine + 0.00280616 BIOT + Protein biosynthesis + 0.00280616 Putrescine + 0.0472019 L Tryptophan + 0.00280616 fe3 + 0.00280616 Mg + 0.00280616 Fe2 plus + 0.00280616 Co2 plus + 0.00280616 Calomide + 0.00280616 Siroheme + 0.0250106 Peptidoglycan polymer n subunits + 0.00280616 Cl + 0.00280616 Mn2 plus + 0.0311453 Stearoylcardiolipin B subtilis + 0.0250106 core oligosaccharide lipid A => 0.484605 PPi + 40 H plus + 40 ADP + 39.9972 Phosphate + 0.00280616 apo ACP + 0.00280616 Cobinamide + 0.00280616 Dimethylbenzimidazole + 0.0250106 Peptidoglycan polymer n 1 subunits + Biomass

Biomass reaction GramNegativeBiomass auto biomass: 40.1102 ATP + 0.50987 Glycine + 0.00280616 GSH + 0.00280616 NAD + 0.179456 L Serine + 0.00280616 CoA + 0.00280616 UDP N acetylglucosamine + 0.219088 L Glutamate + 0.0761465 L Cysteine + 0.0204715 dCTP + 0.00280616 TPP + 35.5403 H2O + 0.00280616 NADP + 0.00280616 S Adenosyl L methionine + 0.00280616 ACP + DNA replication + 0.00280616 Ubiquinone 8 + 0.200831 L Aspartate + 0.0841036 CTP + 0.00280616 10 Formyltetrahydrofolate + 0.00280616 FAD + 0.00280616 Putrescine + 0.00280616 5 Methyltetrahydrofolate + 0.154519 L Phenylalanine + 0.00280616 Pyridoxal phosphate + 0.0792636 L Histidine + 0.127801 L Methionine + 0.135407 GTP + 0.427934 L Alanine + 0.00280616 Menaquinone 8 + 0.00280616 Cu2 plus + 0.00280616 Tetrahydrofolate + 0.246697 L Arginine + 0.0908319 UTP + 0.375389 L Leucine + 0.0115653 TTP + 0.219088 L Glutamine + 0.184355 L Proline + 0.0204715 dGTP + 0.00280616 K plus + 0.120677 L Tyrosine + 0.00280616 Heme + 0.00280616 Riboflavin + 0.00280616 FMN + 0.241799 L Isoleucine + 0.00280616 Zn2 plus + 0.0115653 dATP + 0.211073 L Threonine + RNA transcription + 0.352233 L Valine + 0.00280616 Spermidine + 0.00280616 Sulfate + 0.285438 L Lysine + 0.00280616 BIOT + Protein biosynthesis + 0.00280616 2 Demethylmenaquinone 8 + 0.0311453 Phosphatidylglycerol dioctadecanoyl + 0.0472019 L Tryptophan + 0.00280616 fe3 + 0.200831 L Asparagine + 0.00280616 Mg + 0.00280616 Co2 plus + 0.00280616 Calomide + 0.00280616 Fe2 plus + 0.00280616 Siroheme + 0.0250106 Bactoprenyl diphosphate + 0.0250106 Peptidoglycan polymer n subunits + 0.00280616 Ca2 plus + 0.00280616 Mn2 plus + 0.0311453 Stearoylcardiolipin B subtilis + 0.0250106 core oligosaccharide lipid A + 0.0311453 phosphatidylethanolamine dioctadecanoyl + 0.00280616 Cl => 0.484592 PPi + 40 H plus + 40 ADP + 39.9972 Phosphate + 0.00280616 apo ACP + 0.00280616 Cobinamide + 0.00280616 Dimethylbenzimidazole + 0.0250106 Peptidoglycan polymer n 1 subunits + Biomass